De Novo Triacylglycerol Biosynthesis TG(10:0/18:0/i-22:0) (SMP0031835, PW032734)

Organism: Homo sapiens
Category: Metabolic

Reactions and transport:
1. NADH + Dihydroxyacetone phosphate + Hydrogen Ion => NAD + Glycerol 3-phosphate; enzyme: Glycerol-3-phosphate dehydrogenase [NAD(+)], cytoplasmic (GPD1)
2. Decanoyl-CoA + Glycerol 3-phosphate => Coenzyme A + LPA(10:0/0:0); enzyme: Glycerol-3-phosphate acyltransferase 1, mitochondrial (GPAM)
3. Stearoyl-CoA + LPA(10:0/0:0) => Coenzyme A + PA(10:0/18:0); enzyme: 1-acyl-sn-glycerol-3-phosphate acyltransferase alpha (AGPAT1)
4. Water + PA(10:0/18:0) => DG(10:0/18:0/0:0) + Phosphate; enzyme: Phosphatidate phosphatase LPIN1 (LPIN1)
5. DG(10:0/18:0/0:0) + Isodocosanoyl-CoA => Coenzyme A + TG(10:0/18:0/i-22:0); enzyme: Diacylglycerol O-acyltransferase 1 (DGAT1)

Linked pathways:
Glycolysis via Dihydroxyacetone phosphate

Proteins:
Glycerol-3-phosphate acyltransferase 1, mitochondrial (GPAM, Q9HCL2); Glycerol-3-phosphate dehydrogenase [NAD(+)], cytoplasmic (GPD1, P21695); 1-acyl-sn-glycerol-3-phosphate acyltransferase alpha (AGPAT1, Q99943); Diacylglycerol O-acyltransferase 1 (DGAT1, O75907); Phosphatidate phosphatase LPIN1 (LPIN1, Q14693)

Metabolites:
Coenzyme A; DG(10:0/18:0/0:0); Decanoyl-CoA; Dihydroxyacetone phosphate; Glycerol 3-phosphate; Hydrogen Ion; Isodocosanoyl-CoA; LPA(10:0/0:0); NAD; NADH; PA(10:0/18:0); Phosphate; Stearoyl-CoA; TG(10:0/18:0/i-22:0); Water

Summary:
A triglyceride (TG, triacylglycerol, TAG, or triacylglyceride) is an ester derived from glycerol and three fatty acids. Triglycerides are the main constituents of body fat in humans and other animals, as well as vegetable fat. They are also present in the blood to enable the bidirectional transference of adipose fat and blood glucose from the liver, and are a major component of human skin oils. (Wikipedia) De novo biosynthesis of triglycerides is also known as the phosphatidic acid pathway, and it is mainly associated with the liver and adipose tissue. All membrane-localized enzymes are coloured dark green in the image. First, dihydroxyacetone phosphate (or glycerone phosphate) from glycolysis is used by the cytosolic enzyme glycerol-3-phosphate dehydrogenase [NAD(+)] to synthesize sn-glycerol 3-phosphate. Second, the mitochondrial outer membrane enzyme glycerol-3-phosphate acyltransferase esterifies an acyl-group to the sn-1 position of sn-glycerol 3-phosphate to form 1-acyl-sn-glycerol 3-phosphate (lysophosphatidic acid or LPA). The next three steps are localized to the endoplasmic reticulum membrane. The enzyme 1-acyl-sn-glycerol-3-phosphate acyltransferase converts LPA into phosphatidic acid (1,2-diacyl-sn-glycerol 3-phosphate) by esterifying an acyl-group to the sn-2 position of the glycerol backbone. Next, magnesium-dependent phosphatidate phosphatase catalyzes the conversion of phosphatidic acid into diacylglycerol. Last, the enzyme diacylglycerol O-acyltransferase synthesizes triacylglycerol from diacylglycerol and a fatty acyl-CoA.

References:
PMID 18238778, PMID 21873652, PMID 16214399, PMID 8944226, PMID 24549054, PMID 7772607, PMID 14702039, PMID 17974005